Cardiolipin Biosynthesis CL(a-13:0/i-22:0/i-24:0/i-19:0) (SMP0048795, PW049703)

Organism: Homo sapiens
Category: Disease

Description
Cardiolipin (CL) is an important component of the inner mitochondrial membrane where it constitutes about 20% of the total lipid composition. It is essential for the optimal function of numerous enzymes that are involved in mitochondrial energy metabolism. (Wikipedia) Cardiolipin biosynthesis occurs mainly in the mitochondria, but there also exists an alternative synthesis route for CDP-diacylglycerol that takes place in the endoplasmic reticulum. This second route may supplement this pathway. All membrane-localized enzymes are coloured dark green in the image. First, dihydroxyacetone phosphate (or glycerone phosphate) from glycolysis is used by the cytosolic enzyme glycerol-3-phosphate dehydrogenase [NAD(+)] to synthesize sn-glycerol 3-phosphate. Second, the mitochondrial outer membrane enzyme glycerol-3-phosphate acyltransferase esterifies an acyl-group to the sn-1 position of sn-glycerol 3-phosphate to form 1-acyl-sn-glycerol 3-phosphate (lysophosphatidic acid or LPA). Third, the enzyme 1-acyl-sn-glycerol-3-phosphate acyltransferase converts LPA into phosphatidic acid (PA or 1,2-diacyl-sn-glycerol 3-phosphate) by esterifying an acyl-group to the sn-2 position of the glycerol backbone. PA is then transferred to the inner mitochondrial membrane to continue cardiolipin synthesis. Fourth, magnesium-dependent phosphatidate cytidylyltransferase catalyzes the conversion of PA into CDP-diacylglycerol. Fifth, CDP-diacylglycerol--glycerol-3-phosphate 3-phosphatidyltransferase synthesizes phosphatidylglycerophosphate (PGP). Sixth, phosphatidylglycerophosphatase and protein-tyrosine phosphatase dephosphorylates PGP to form phosphatidylglycerol (PG). Last, cardiolipin synthase catalyzes the synthesis of cardiolipin by transferring a phosphatidyl group from a second CDP-diacylglycerol to PG. It requires a divalent metal cation cofactor. Newly synthesized cardiolipins undergo remodeling, a process carried out by the enzyme tafazzin. A mutated tafazzin gene disrupts this post-synthetic remodeling and causes Barth syndrome (BTHS), an X-linked human disease (PMID: 16973164). BTHS patients seem to lack acyl specificity and consequently, many potential cardiolipin species can exist (PMID: 16226238).

Steps
1. NADH + Dihydroxyacetone phosphate + Hydrogen Ion => NAD + Glycerol 3-phosphate; catalysed by Glycerol-3-phosphate dehydrogenase [NAD(+)], cytoplasmic (GPD1)
2. Anteisotridecanoyl-CoA + Glycerol 3-phosphate => Coenzyme A + LPA(a-13:0/0:0); catalysed by Glycerol-3-phosphate acyltransferase 1, mitochondrial (GPAM)
3. LPA(a-13:0/0:0) + Isodocosanoyl-CoA => Coenzyme A + PA(a-13:0/i-22:0); catalysed by 1-acyl-sn-glycerol-3-phosphate acyltransferase epsilon (AGPAT5)
4. Cytidine triphosphate + PA(a-13:0/i-22:0) => CDP-DG(a-13:0/i-22:0) + Pyrophosphate; catalysed by Phosphatidate cytidylyltransferase 2 (CDS2); EC 2.7.7.41
5. CDP-DG(a-13:0/i-22:0) + Glycerol 3-phosphate => PGP(a-13:0/i-22:0) + Cytidine monophosphate; catalysed by CDP-diacylglycerol--glycerol-3-phosphate 3-phosphatidyltransferase, mitochondrial (PGS1); EC 2.7.8.5
6. PGP(a-13:0/i-22:0) + Water => PG(a-13:0/i-22:0) + Phosphate; catalysed by Phosphatidylglycerophosphatase and protein-tyrosine phosphatase 1 (PTPMT1)
7. CDP-DG(i-24:0/i-19:0) + PG(a-13:0/i-22:0) => Cytidine monophosphate + CL(a-13:0/i-22:0/i-24:0/i-19:0); catalysed by Cardiolipin synthase (CRLS1)

Linked pathways
Glycolysis via Dihydroxyacetone phosphate

Proteins
Phosphatidate cytidylyltransferase 2 (CDS2, O95674); Cardiolipin synthase (CRLS1, Q9UJA2); CDP-diacylglycerol--glycerol-3-phosphate 3-phosphatidyltransferase, mitochondrial (PGS1, Q32NB8); Glycerol-3-phosphate acyltransferase 1, mitochondrial (GPAM, Q9HCL2); Glycerol-3-phosphate dehydrogenase [NAD(+)], cytoplasmic (GPD1, P21695); Phosphatidylglycerophosphatase and protein-tyrosine phosphatase 1 (PTPMT1, Q8WUK0); 1-acyl-sn-glycerol-3-phosphate acyltransferase epsilon (AGPAT5, Q9NUQ2)

Metabolites
Anteisotridecanoyl-CoA; CDP-DG(a-13:0/i-22:0); CDP-DG(i-24:0/i-19:0); CL(a-13:0/i-22:0/i-24:0/i-19:0); Coenzyme A; Cytidine monophosphate; Cytidine triphosphate; Dihydroxyacetone phosphate; Glycerol 3-phosphate; Hydrogen Ion; Isodocosanoyl-CoA; LPA(a-13:0/0:0); NAD; NADH; PA(a-13:0/i-22:0); PG(a-13:0/i-22:0); PGP(a-13:0/i-22:0); Phosphate; Pyrophosphate; Water

References
PMID 16678169, PMID 21173190, PMID 22409430, PMID 18238778, PMID 16460752, PMID 24549054, PMID 7772607, PMID 14702039, PMID 17974005